KBase model GCF_000021385.1: Starch and sucrose metabolism
Organism: Nitratidesulfovibrio vulgaris str. 'Miyazaki F'
5 reactions and 3 genes.
The model file names no subsystems; reactions are grouped by the subsystem or pathway that their identifiers have in BiGG, VMH, KEGG or MetaCyc, so a group may be only a fragment of its pathway.

reaction | equation | compartment | EC | gene rule | PMID
Maltose alpha-D-glucosylmutase | Maltose <=> TRHL | cytosol | 5.4.99.16 | DVMF_RS16475 | -
Amylomaltase (maltotriose) | Maltose + Amylotriose <=> D-Glucose + Maltotetraose | cytosol | 2.4.1.25, 2.4.1.8, 3.2.1.20 | DVMF_RS08630 | -
Amylomaltase (maltotetraose) | Maltose + Maltotetraose <=> D-Glucose + Maltopentaose | cytosol | 2.4.1.25, 2.4.1.8, 3.2.1.20 | DVMF_RS08630 | -
Amylomaltase (maltopentaose) | Maltose + Maltopentaose <=> D-Glucose + Maltohexaose | cytosol | 2.4.1.25, 2.4.1.8, 3.2.1.20 | DVMF_RS08630 | -
CTP:alpha-D-glucose-1-phosphate cytidylyltransferase | CTP + Glucose-1-phosphate <=> PPi + CDP-glucose | cytosol | 2.7.7.33 | DVMF_RS09625 | -

Genes: DVMF_RS08630, DVMF_RS16475, DVMF_RS09625